Cholesterol metabolism in Escherichia coli KTE81
Subsystem of AGORA2 Escherichia coli KTE81, a genome-scale metabolic model of Escherichia coli KTE81, version 2.01. It holds 4 reactions and 4 genes.

- Dimethylallyl diphosphate + Isopentenyl diphosphate → Geranyl diphosphate + Diphosphate in the cytosol. Dimethylallyltranstransferase (EC 2.5.1.1), encoded by unknown gene and A1UY_RS03530 and unknown gene and (A1UY_RS16485 or WP_001565484.1). Rhea 22411; KEGG R01658; MetaNetX MNXR97512.
- Geranyl diphosphate + Isopentenyl diphosphate → Farnesyl diphosphate + Diphosphate in the cytosol. Geranyltranstransferase (EC 2.5.1.10), encoded by (A1UY_RS03530 and unknown genes and (A1UY_RS16485 or WP_001565484.1)) or (WP_001565484.1 or A1UY_RS16485). Rhea 19364; KEGG R02003; MetaNetX MNXR99634.
- Farnesyl diphosphate + Isopentenyl diphosphate → 2-trans,6-trans,10-trans-geranylgeranyl diphosphate(3-) + Diphosphate in the cytosol. Farnesyltranstransferase (EC 2.5.1.29), encoded by A1UY_RS03530. MetaNetX MNXR55435.
- Farnesyl diphosphate + Isopentenyl diphosphate → Diphosphate + trans,trans,cis-Geranylgeranyl diphosphate in the cytosol. Farnesyltranstransferase (Trans, Trans, Cis-Geranylgeranyl Diphosphate-Generating) (EC 2.5.1.-), encoded by A1UY_RS17700. MetaNetX MNXR99666.